Retinol metabolism in Secundilactobacillus similis DSM 23365 = JCM 2765
Subsystem of Lactobacillus similis DSM 23365 = JCM 2765 (Tjmoutinho/Lactobacillus), a genome-scale metabolic model of Secundilactobacillus similis DSM 23365 = JCM 2765. It holds 4 reactions and 7 genes.
The model file names no subsystems; reactions are grouped by the subsystem or pathway that their identifiers have in BiGG, VMH, KEGG or MetaCyc, so a group may be only a fragment of its pathway.

1. Palmitoyl-CoA:retinol O-acyltransferase (rxn01701_c), EC 2.3.1.76
   Palmitoyl-CoA + Retinol <-> CoA + Retinol palmitate  (cytosol)
   Genes: 1423804_._4_._peg_._1619

2. Acyl-CoA:retinol O-acyltransferase (rxn06160_c), EC 2.3.1.76
   Retinol + Acyl-CoA <-> CoA + H+ + Retinyl ester  (cytosol)
   Genes: 1423804_._4_._peg_._1619

3. Retinol:NAD+ oxidoreductase (rxn01530_c), EC 1.1.1.1, 1.1.1.105
   NAD + Retinol <-> NADH + H+ + Retinal  (cytosol)
   Genes: 1423804_._4_._peg_._1481 or 1423804_._4_._peg_._1793 or 1423804_._4_._peg_._1885 or 1423804_._4_._peg_._400 or 1423804_._4_._peg_._473 or 1423804_._4_._peg_._78

4. Palmitoyl-CoA:retinol O-acyltransferase (rxn11892_c), EC 2.3.1.76
   Palmitoyl-CoA + 11-cis-Retinol <-> CoA + 11-cis-Retinyl palmitate  (cytosol)
   Genes: 1423804_._4_._peg_._1619